# Nitrogen cycle - Paraburkholderia ginsengisoli
KEGG pathway pgis01310
Organism: Paraburkholderia ginsengisoli (Prokaryotes > Bacteria > Betaproteobacteria > Paraburkholderia)
Genes are placed on KEGG's reference pathway by orthology. The organism may not use every step.
Class: Pathway map

Reactions
* Nitrite => Ammonia. Ammonia + 3 NAD+ + 2 H2O <=> Nitrite + 3 NADH + 3 H+ (R00787, EC 1.7.1.15). Catalysed by nitrite reductase (NADH) large subunit: nirB (I6I06_04100); nitrite reductase (NADH) small subunit: nirD (I6I06_04095).
